One subsystem of Model Exported from COBRA Toolbox (emilpaulitz/PCM), a genome-scale metabolic model of Arabidopsis thaliana: 14 reactions and 36 genes.

1. 2-phospho-D-glycerate hydro-lyase (phosphoenolpyruvate-forming), EC 4.2.1.11
   2-Phosphoglycerate <=> H2O, water + Phosphoenolpyruvate  (chloroplast)
   Genes: LOC100274470 or LOC100283280 or lcl_NC_050097.1_prot_NP_001149654.2_4175 or lcl_NC_050102.1_prot_NP_001142301.1_1954
   Rhea 10164, 10165; KEGG R00658; MetaNetX MNXR97932

2. acetaldehyde:NAD+ oxidoreductase, EC 1.2.1.3, 1.2.1.5
   H2O, water + NAD+ + Acetaldehyde => NADH + Acetate + 2 H+, proton  (chloroplast)
   Genes: ALDH3I1
   Rhea 25294, 25295; KEGG R00710; MetaNetX MNXR95749
   Note: Imported from aragem model, gpr from Uniprot

3. Acetate:CoA ligase (AMP-forming), EC 6.2.1.1
   Adenosine 5-triphosphate + CoA + Acetate => Diphosphate, Pyrophosphate + Adenosine 5-monophosphate + [FA0705] CoA 2:0 [Acetyl coenzyme A]  (chloroplast)
   Genes: lcl_NC_050100.1_prot_NP_001354298.1_4217
   Rhea 23176, 23177; KEGG R00235; MetaNetX MNXR190571

4. pyruvate:pyruvate acetaldehydetransferase (decarboxylating);, EC 2.2.1.6
   2 Pyruvate + H+, proton => CO2, carbon dioxide + 2-Acetolactate  (chloroplast)
   Genes: LOC100274341
   Rhea 25249, 25250; KEGG R00006; MetaNetX MNXR146819

5. alpha-D-Glucose 1-phosphate 1,6-phosphomutase, EC 5.4.2.2
   2 H+, proton + Glucose 1-phosphate <=> alpha-D-Glucose 6-phosphate  (chloroplast)
   Genes: lcl_NC_050098.1_prot_XP_008675355.1_5382
   Rhea 23536, 23537; KEGG R00959; MetaNetX MNXR145963

6. Pyr kinase, EC 2.7.1.40
   Adenosine 5-diphosphate + Phosphoenolpyruvate + H+, proton => Adenosine 5-triphosphate + Pyruvate  (chloroplast)
   Genes: (PKp3 and (lcl_NC_050096.1_prot_XP_008665592.1_7913 or lcl_NC_050102.1_prot_NP_001131866.1_491)) or ((lcl_NC_050096.1_prot_XP_008665592.1_7913 or lcl_NC_050102.1_prot_NP_001131866.1_491) and lcl_NC_050098.1_prot_NP_001288369.1_5074)
   Rhea 18157, 18158; KEGG R00200; MetaNetX MNXR103371

7. ATP:pyruvate,phosphate phosphotransferase, EC 2.7.9.1
   Adenosine 5-triphosphate + Orthophosphate + Pyruvate => Diphosphate, Pyrophosphate + Adenosine 5-monophosphate + Phosphoenolpyruvate + H+, proton  (chloroplast)
   Genes: lcl_NC_050103.1_prot_NP_001345328.1_2149
   Rhea 10756, 10757; KEGG R00206; MetaNetX MNXR103107

8. ATP:pyruvate,water phosphotransferase, EC 2.7.9.2
   H2O, water + Adenosine 5-triphosphate + Pyruvate => Orthophosphate + Adenosine 5-monophosphate + Phosphoenolpyruvate + 2 H+, proton  (chloroplast)
   Genes: GRMZM2G412611_T01.CDS
   Rhea 11364, 11365; KEGG R00199; MetaNetX MNXR103140
   Note: Evidence and GPR from Uniprot or BRENDA

9. acetaldehyde:NADP+ oxidoreductase, EC 1.2.1.4, 1.2.1.5
   H2O, water + NADP+ + Acetaldehyde => NADPH + Acetate + 2 H+, proton  (chloroplast)
   Rhea 25298, 25299; KEGG R00711; MetaNetX MNXR95750
   Note: Imported from aragem model, gpr from Uniprot

10. D-glyceraldehyde 3-phosphate:NADP+ oxidoreductase, EC 1.2.1.9, 1.2.1.90
   H2O, water + NADP+ + Glyceraldehyde 3-phosphate => NADPH + 2 H+, proton + 3-Phosphoglycerate  (chloroplast)
   Rhea 14669, 14670; KEGG R01058; MetaNetX MNXR147145
   Note: Imported from aragem model, gpr from Uniprot

11. D-phosphoglycerate 2,3-phosphomutase, EC 5.4.2.11, 5.4.2.12
   2-Phosphoglycerate <=> 3-Phosphoglycerate  (chloroplast)
   Genes: lcl_NC_050099.1_prot_NP_001346599.1_3905
   Rhea 15901, 15902; KEGG R01518; MetaNetX MNXR102547

12. D-glyceraldehyde-3-phosphate aldose-ketose-isomerase, EC 5.3.1.1
   Glyceraldehyde 3-phosphate <=> Dihydroxyacetone phosphate  (chloroplast)
   Genes: LOC100191222 or LOC100193000
   Rhea 18585, 18586; KEGG R01015; MetaNetX MNXR146574

13. D-glucose 1-epimerase, EC 5.1.3.3
   alpha-D-Glucose <=> beta-D-Glucose  (chloroplast)
   Genes: GRMZM2G047592_T01.CDS or GRMZM2G047592_T02.CDS or GRMZM2G047592_T03.CDS or GRMZM2G041356_T02.CDS or GRMZM5G898915_T05.CDS or GRMZM2G100452_T01.CDS or GRMZM2G125233_T02.CDS or GRMZM2G092621_T01.CDS or GRMZM2G041356_T01.CDS or GRMZM2G125233_T01.CDS or GRMZM5G898915_T01.CDS or GRMZM2G315401_T02.CDS or GRMZM5G898915_T02.CDS or GRMZM2G315401_T01.CDS or GRMZM2G056629_T01.CDS or GRMZM5G898915_T04.CDS or GRMZM2G056629_T02.CDS or GRMZM2G056629_T03.CDS or GRMZM5G898915_T03.CDS
   Rhea 10264, 10265; KEGG R01602; MetaNetX MNXR107082
   Note: Evidence and GPR from Uniprot or BRENDA

14. rxn00544, EC 4.1.1.1
   ThPP, Thiamine pyrophosphate + Acetaldehyde => 2-(alpha-Hydroxyethyl)thiamine diphosphate  (chloroplast)
   Genes: unknown gene
   KEGG R00755; MetaNetX MNXR102421
   Note: Evidence and GPR from Uniprot or BRENDA

Genes: LOC100274341, lcl_NC_050103.1_prot_NP_001345328.1_2149, lcl_NC_050100.1_prot_NP_001354298.1_4217, LOC100274470, LOC100283280, lcl_NC_050097.1_prot_NP_001149654.2_4175, lcl_NC_050102.1_prot_NP_001142301.1_1954, lcl_NC_050098.1_prot_XP_008675355.1_5382, LOC100191222, LOC100193000, lcl_NC_050099.1_prot_NP_001346599.1_3905, PKp3, lcl_NC_050096.1_prot_XP_008665592.1_7913, lcl_NC_050102.1_prot_NP_001131866.1_491, lcl_NC_050098.1_prot_NP_001288369.1_5074, ALDH3I1, GRMZM2G047592_T01.CDS, GRMZM2G047592_T02.CDS, GRMZM2G047592_T03.CDS, GRMZM2G041356_T02.CDS, GRMZM5G898915_T05.CDS, GRMZM2G100452_T01.CDS, GRMZM2G125233_T02.CDS, GRMZM2G092621_T01.CDS, GRMZM2G041356_T01.CDS, GRMZM2G125233_T01.CDS, GRMZM5G898915_T01.CDS, GRMZM2G315401_T02.CDS, GRMZM5G898915_T02.CDS, GRMZM2G315401_T01.CDS, GRMZM2G056629_T01.CDS, GRMZM5G898915_T04.CDS, GRMZM2G056629_T02.CDS, GRMZM2G056629_T03.CDS, GRMZM5G898915_T03.CDS, GRMZM2G412611_T01.CDS

Subsystem: Glycolysis / Gluconeogenesis